β-alaninebiosynthesisII in an organism or community that the file does not name
Subsystem of PlantCoreMetabolism v2.0.0 (corihart/Thesis_code), a genome-scale metabolic model of an organism or community that the file does not name. It holds 4 reactions.

reaction | equation | compartment | EC | gene rule | PMID
PROPCOASYN_RXN_x: PROPCOASYN-RXN:NIL | PROPIONYL-COA + NAD -> ACRYLYL-COA + NADH + H+ | peroxisome | 1.3.99.3 | - | -
RXN_6383_x: RXN-6383:NIL | 3-HYDROXY-PROPIONYL-COA <-> H2O + ACRYLYL-COA + 4 H+ | peroxisome | 4.2.1.17 | - | -
RXN_6384_x: RXN-6384:NIL | H2O + 3-HYDROXY-PROPIONYL-COA -> 5 H+ + CO-A + 3-HYDROXY-PROPIONATE | peroxisome | 3.1.2.4 | - | -
3_HYDROXYPROPIONATE_DEHYDROGENASE_RXN_m: 3-HYDROXYPROPIONATE-DEHYDROGENASE-RXN:NIL | NAD + 3-HYDROXY-PROPIONATE -> H+ + NADH + MALONATE-S-ALD | mitochondrion | 1.1.1.59 | - | -